De Novo Triacylglycerol Biosynthesis TG(14:1(9Z)/20:1(11Z)/18:3(9Z,12Z,15Z)) (SMP0020873, PW021748)

Organism: Homo sapiens
Category: Metabolic

Steps
1. NADH + Dihydroxyacetone phosphate + Hydrogen Ion => NAD + Glycerol 3-phosphate; enzyme: Glycerol-3-phosphate dehydrogenase [NAD(+)], cytoplasmic (GPD1)
2. Myristoleoyl-CoA + Glycerol 3-phosphate => Coenzyme A + LPA(14:1(9Z)/0:0); enzyme: Glycerol-3-phosphate acyltransferase 1, mitochondrial (GPAM)
3. Gondoyl-CoA + LPA(14:1(9Z)/0:0) => Coenzyme A + PA(14:1(9Z)/20:1(11Z)); enzyme: 1-acyl-sn-glycerol-3-phosphate acyltransferase alpha (AGPAT1)
4. Water + PA(14:1(9Z)/20:1(11Z)) => DG(14:1(9Z)/20:1(11Z)/0:0) + Phosphate; enzyme: Phosphatidate phosphatase LPIN1 (LPIN1)
5. DG(14:1(9Z)/20:1(11Z)/0:0) + alpha-Linolenoyl-CoA => Coenzyme A + TG(14:1(9Z)/20:1(11Z)/18:3(9Z,12Z,15Z)); enzyme: Diacylglycerol O-acyltransferase 1 (DGAT1)

Linked pathways
Glycolysis via Dihydroxyacetone phosphate

Proteins
Glycerol-3-phosphate acyltransferase 1, mitochondrial (GPAM, Q9HCL2); Glycerol-3-phosphate dehydrogenase [NAD(+)], cytoplasmic (GPD1, P21695); 1-acyl-sn-glycerol-3-phosphate acyltransferase alpha (AGPAT1, Q99943); Diacylglycerol O-acyltransferase 1 (DGAT1, O75907); Phosphatidate phosphatase LPIN1 (LPIN1, Q14693)

Metabolites
Coenzyme A; DG(14:1(9Z)/20:1(11Z)/0:0); Dihydroxyacetone phosphate; Glycerol 3-phosphate; Gondoyl-CoA; Hydrogen Ion; LPA(14:1(9Z)/0:0); Myristoleoyl-CoA; NAD; NADH; PA(14:1(9Z)/20:1(11Z)); Phosphate; TG(14:1(9Z)/20:1(11Z)/18:3(9Z,12Z,15Z)); Water; alpha-Linolenoyl-CoA

Summary
A triglyceride (TG, triacylglycerol, TAG, or triacylglyceride) is an ester derived from glycerol and three fatty acids. Triglycerides are the main constituents of body fat in humans and other animals, as well as vegetable fat. They are also present in the blood to enable the bidirectional transference of adipose fat and blood glucose from the liver, and are a major component of human skin oils. (Wikipedia) De novo biosynthesis of triglycerides is also known as the phosphatidic acid pathway, and it is mainly associated with the liver and adipose tissue. All membrane-localized enzymes are coloured dark green in the image. First, dihydroxyacetone phosphate (or glycerone phosphate) from glycolysis is used by the cytosolic enzyme glycerol-3-phosphate dehydrogenase [NAD(+)] to synthesize sn-glycerol 3-phosphate. Second, the mitochondrial outer membrane enzyme glycerol-3-phosphate acyltransferase esterifies an acyl-group to the sn-1 position of sn-glycerol 3-phosphate to form 1-acyl-sn-glycerol 3-phosphate (lysophosphatidic acid or LPA). The next three steps are localized to the endoplasmic reticulum membrane. The enzyme 1-acyl-sn-glycerol-3-phosphate acyltransferase converts LPA into phosphatidic acid (1,2-diacyl-sn-glycerol 3-phosphate) by esterifying an acyl-group to the sn-2 position of the glycerol backbone. Next, magnesium-dependent phosphatidate phosphatase catalyzes the conversion of phosphatidic acid into diacylglycerol. Last, the enzyme diacylglycerol O-acyltransferase synthesizes triacylglycerol from diacylglycerol and a fatty acyl-CoA.

References
PMID 18238778, PMID 21873652, PMID 16214399, PMID 8944226, PMID 24549054, PMID 7772607, PMID 14702039, PMID 17974005